Sulfur relay system - Bordetella parapertussis Bpp5
KEGG pathway bpar04122
Organism: Bordetella parapertussis Bpp5 (Prokaryotes > Bacteria > Betaproteobacteria > Bordetella)
Genes are placed on KEGG's reference pathway by orthology. The organism may not use every step.
Only part of this genome's gene assignments is listed here.
Class: Genetic Information Processing > Folding, sorting and degradation

Ubiquitin and ubiquitin-like proteins (Ubls) are signalling messengers that control many cellular functions, such as cell proliferation, apoptosis, and DNA repair. It is suggested that Ub-protein modification evolved from prokaryotic sulfurtransfer systems. Molybdenum cofactor (Moco) and thiamin are sulfur-containing cofactors whose biosynthesis includes a key sulfur transfer step that uses unique sulfur carrier proteins, MoaD and ThiS. Ubiquitin, MoaD, and ThiS are all structurally related proteins whose C-termini are activated through adenylation by homologous E1-like enzymes. s2T biosynthesis may share similar chemistry with Moco and thiamin synthesis. In Saccharomyces cerevisiae, Urm1 and Uba4 function as part of a ubl protein conjugation system, though they have sequence homology to bacterial sulfur-transfer enzymes and the ability to function in sulfur transfer.

Interactions and regulation (reference wiring, genes placed by orthology)
- Key: -> activation, -| inhibition, => induced expression, =| repressed expression, --- binding, -+- dissociation, ..> indirect effect, -/- lost interaction, ... state change.
- iscS -> BN117_1774 [TST]
- iscS -> BN117_2942 [tusA]
- moaD --- thiF
- moaD -> moaE
- iscS -> thiF

Genes
- trmU (BN117_1829): tRNA-uridine 2-sulfurtransferase [K00566; EC 2.8.1.13]
- BN117_1774: thiosulfate/3-mercaptopyruvate sulfurtransferase [K01011; EC 2.8.1.1, 2.8.1.2]
- BN117_0499: sulfur carrier protein [K03154]
- moaE (BN117_3540): molybdopterin converting factor [K03635; EC 2.8.1.12]
- moaD (BN117_3539): sulfur-carrier protein [K03636]
- moaC (BN117_3538): molybdenum cofactor biosynthesis protein [K03637; EC 4.6.1.17]
- moaB (BN117_3541): molybdenum cofactor biosynthesis protein [K03638; EC 2.7.7.75]
- moaA (BN117_3543): molybdenum cofactor biosynthesis protein [K03639; EC 4.1.99.22]
- mog (BN117_3472): molybdopterin biosynthesis protein [K03831; EC 2.7.7.75]
- BN117_2942: tRNA 2-thiouridine synthesizing protein A [K04085; EC 2.8.1.-]
- iscS (BN117_2154): cysteine desulfurase [K04487; EC 2.8.1.7]
- thiF (BN117_0296): molybdopterin-synthase adenylyltransferase [K21029; EC 2.7.7.80]
